Alanine, aspartate and glutamate metabolism in Natrinema pellirubrum (strain DSM 15624 / JCM 10476 / NCIMB 786)
Subsystem of Path2Models BMID000000142213, a genome-scale metabolic model of Natrinema pellirubrum (strain DSM 15624 / JCM 10476 / NCIMB 786). It holds 27 reactions and 28 genes.
The model assigns no subsystems; reactions are grouped by the KEGG pathway of their KEGG reaction, so a group may be only a fragment of its pathway. Arrows are two-way because the pipeline did not curate directions.

1. 5-phosphoribosylamine:diphosphate phospho-alpha-D-ribosyltransferase (glutamate-amidating) (MNXR55597_i), EC 2.4.2.14
   H2O + L-glutamine zwitterion + 5-phosphoribosyl diphosphate ⇌ diphosphate(3-) + 5-phosphonato-D-ribosylaminium(1-) + L-glutamate  (intracellular)
   Genes: purF [Natpe_1392]

2. hydrogen-carbonate:L-glutamine amido-ligase (ADP-forming, carbamate-phosphorylating) (MNXR33037_i), EC 6.3.5.5
   H2O + 2 ATP + L-glutamine zwitterion + bicarbonate ⇌ 2 H(+) + carbamoyl phosphate(2-) + 2 ADP + L-glutamate + phosphate  (intracellular)
   Genes: carB [Natpe_0612] or carA [Natpe_3360]

3. carbamoyl-phosphate:L-aspartate carbamoyltransferase (MNXR856_i), EC 2.1.3.2
   H(+) + N-carbamoyl-L-aspartate(2-) + phosphate ⇌ carbamoyl phosphate(2-) + L-aspartate(1-)  (intracellular)
   Genes: pyrI [Natpe_2473] or pyrB [Natpe_2474]

4. IMP:L-aspartate ligase (GDP-forming) (MNXR54990_i), EC 6.3.4.4
   H(+) + IMP(2-) + L-aspartate(1-) + GTP ⇌ 2 H(+) + GDP(2-) + N(6)-(1,2-dicarboxylatoethyl)-AMP(4-) + phosphate  (intracellular)
   Genes: NATPE_RS12975 [Natpe_2753]

5. N6-(1,2-dicarboxyethyl)AMP AMP-lyase (fumarate-forming) (MNXR514_i), EC 4.3.2.2
   AMP + fumarate(2-) ⇌ N(6)-(1,2-dicarboxylatoethyl)-AMP(4-)  (intracellular)
   Genes: purB [Natpe_3212]

6. L-aspartate:L-glutamine amido-ligase (AMP-forming) (MNXR33036_i), EC 6.3.5.4
   H2O + ATP + L-glutamine zwitterion + L-aspartate(1-) ⇌ H(+) + diphosphate(3-) + AMP + L-asparagine zwitterion + L-glutamate  (intracellular)
   Genes: NATPE_RS11230 [Natpe_2388] or NATPE_RS14315 [Natpe_3035] or NATPE_RS16690 [Natpe_3529] or gltB [Natpe_0471]

7. L-Asparagine amidohydrolase (MNXR842_i), EC 3.5.1.1, 3.5.1.38, 3.5.5.4
   NH4(+) + L-aspartate(1-) ⇌ L-asparagine zwitterion + H2O  (intracellular)
   Genes: NATPE_RS16690 [Natpe_3529] or NATPE_RS11230 [Natpe_2388] or NATPE_RS14315 [Natpe_3035]

8. L-aspartate:ammonia ligase (AMP-forming) (MNXR844_i), EC 6.3.1.1, 6.3.5.4
   H(+) + diphosphate(3-) + AMP + L-asparagine zwitterion ⇌ NH4(+) + ATP + L-aspartate(1-)  (intracellular)
   Genes: NATPE_RS11230 [Natpe_2388] or NATPE_RS14315 [Natpe_3035] or NATPE_RS16690 [Natpe_3529]

9. L-Aspartic acid:oxygen oxidoreductase (deaminating) (MNXR863_i), EC 1.4.3.15, 1.4.3.16, 1.4.3.2
   H2O + dioxygen + L-aspartate(1-) ⇌ NH4(+) + hydrogen peroxide + oxaloacetate  (intracellular)
   Genes: NATPE_RS16335 [Natpe_3456]

10. L-glutamate:NAD+ oxidoreductase (deaminating) (MNXR32818_i), EC 1.4.1.2, 1.4.1.3, 1.4.1.4
   H2O + NAD(+) + L-glutamate ⇌ H(+) + NADH(2-) + NH4(+) + 2-oxoglutarate  (intracellular)
   Genes: gdhB [Natpe_0778] or gdhB [Natpe_1069] or gdhB [Natpe_1754] or gdhB [Natpe_1887] or NATPE_RS13535 [Natpe_2874] or gltB [Natpe_0471] or NATPE_RS09840 [Natpe_2101] or NATPE_RS14385 [Natpe_3050]

11. L-Aspartate:2-oxoglutarate aminotransferase (MNXR32641_i), EC 2.6.1.1
   oxaloacetate + L-glutamate ⇌ 2-oxoglutarate + L-aspartate(1-)  (intracellular)
   Genes: NATPE_RS09840 [Natpe_2101] or NATPE_RS14385 [Natpe_3050]

12. L-Glutamate:NADP+ oxidoreductase (transaminating) (MNXR31609_i), EC 1.4.1.13
   H(+) + 2-oxoglutarate + L-glutamine zwitterion + NADPH ⇌ NADP(+) + 2 L-glutamate  (intracellular)
   Genes: gltB [Natpe_0471] or gdhB [Natpe_0778] or gdhB [Natpe_1069] or gdhB [Natpe_1754] or gdhB [Natpe_1887] or NATPE_RS09840 [Natpe_2101] or NATPE_RS13535 [Natpe_2874] or NATPE_RS14385 [Natpe_3050] or NATPE_RS11230 [Natpe_2388] or NATPE_RS14315 [Natpe_3035]

13. L-glutamate:NAD+ oxidoreductase (transaminating) (MNXR31608_i), EC 1.4.1.14
   H(+) + NADH(2-) + 2-oxoglutarate + L-glutamine zwitterion ⇌ NAD(+) + 2 L-glutamate  (intracellular)
   Genes: gltB [Natpe_0471] or gdhB [Natpe_0778] or gdhB [Natpe_1069] or gdhB [Natpe_1754] or gdhB [Natpe_1887] or NATPE_RS09840 [Natpe_2101] or NATPE_RS13535 [Natpe_2874] or NATPE_RS14385 [Natpe_3050] or NATPE_RS11230 [Natpe_2388] or NATPE_RS14315 [Natpe_3035]

14. L-Glutamate:NADP+ oxidoreductase (deaminating) (MNXR33333_i), EC 1.4.1.13, 1.4.1.2, 1.4.1.3, 1.4.1.4
   H2O + NADP(+) + L-glutamate ⇌ H(+) + NH4(+) + 2-oxoglutarate + NADPH  (intracellular)
   Genes: gdhB [Natpe_0778] or gdhB [Natpe_1069] or gdhB [Natpe_1754] or gdhB [Natpe_1887] or NATPE_RS13535 [Natpe_2874] or gltB [Natpe_0471] or NATPE_RS09840 [Natpe_2101] or NATPE_RS14385 [Natpe_3050]

15. 4-aminobutanoate:2-oxoglutarate aminotransferase (MNXR30569_i), EC 2.6.1.19
   4-oxobutanoate + L-glutamate ⇌ 4-aminobutanoate + 2-oxoglutarate  (intracellular)
   Genes: NATPE_RS03780 [Natpe_0775] or NATPE_RS08410 [Natpe_1755] or NATPE_RS08420 [Natpe_1757]

16. 4-aminobutyrate transaminase (pyruvate dependent) (MNXR22781_i), EC 2.6.1.-, 2.6.1.96
   4-oxobutanoate + L-alanine zwitterion ⇌ 4-aminobutanoate + pyruvate  (intracellular)
   Genes: NATPE_RS03780 [Natpe_0775] or NATPE_RS08410 [Natpe_1755] or NATPE_RS08420 [Natpe_1757]

17. L-Alanine:glyoxylate aminotransferase (MNXR574_i), EC 2.6.1.44
   pyruvate + glycine ⇌ L-alanine zwitterion + glyoxylate  (intracellular)
   Genes: NATPE_RS10640 [Natpe_2267]

18. L-Alanine:2-oxoglutarate aminotransferase (MNXR32635_i), EC 2.6.1.2
   pyruvate + L-glutamate ⇌ 2-oxoglutarate + L-alanine zwitterion  (intracellular)
   Genes: NATPE_RS10640 [Natpe_2267] or NATPE_RS09840 [Natpe_2101] or NATPE_RS14385 [Natpe_3050]

19. L-Alanine:NAD+ oxidoreductase (deaminating) (MNXR621_i), EC 1.4.1.1
   H2O + L-alanine zwitterion + NAD(+) ⇌ H(+) + NADH(2-) + NH4(+) + pyruvate  (intracellular)
   Genes: NATPE_RS10640 [Natpe_2267]

20. Succinate-semialdehyde:NAD+ oxidoreductase (MNXR4909_i), EC 1.2.1.16, 1.2.1.24
   2 H(+) + NADH(2-) + succinate(2-) ⇌ 4-oxobutanoate + H2O + NAD(+)  (intracellular)
   Genes: NATPE_RS10145 [Natpe_2164] or NATPE_RS13520 [Natpe_2871] or NATPE_RS17930 [Natpe_3784]

21. Succinate-semialdehyde:NADP+ oxidoreductase (MNXR4910_i), EC 1.2.1.16, 1.2.1.79
   2 H(+) + succinate(2-) + NADPH ⇌ 4-oxobutanoate + H2O + NADP(+)  (intracellular)
   Genes: NATPE_RS10145 [Natpe_2164] or NATPE_RS13520 [Natpe_2871] or NATPE_RS17930 [Natpe_3784]

22. L-Glutamate:ammonia ligase (ADP-forming) (MNXR32767_i), EC 6.3.1.2
   H(+) + L-glutamine zwitterion + ADP + phosphate ⇌ NH4(+) + ATP + L-glutamate  (intracellular)
   Genes: glnA [Natpe_0426]

23. L-glutamine:D-fructose-6-phosphate isomerase (deaminating) (MNXR37162_i), EC 2.6.1.16
   L-glutamine zwitterion + beta-D-fructofuranose 6-phosphate(2-) ⇌ 2-ammonio-2-deoxy-D-glucopyranose 6-phosphate(1-) + L-glutamate  (intracellular)
   Genes: glmS [Natpe_1269] or glmS [Natpe_3025] or NATPE_RS04620 [Natpe_0948]

24. L-Glutamine amidohydrolase (MNXR32746_i), EC 1.4.1.13, 1.4.7.1, 3.5.1.2, 3.5.1.38, 4.3.3.6, 6.3.5.4, 6.3.5.5
   H2O + L-glutamine zwitterion ⇌ NH4(+) + L-glutamate  (intracellular)
   Genes: glnA [Natpe_0426]

25. L-alanine:oxaloacetate aminotransferase (MNXR14595_i), EC 2.6.1.12
   pyruvate + L-aspartate(1-) ⇌ L-alanine zwitterion + oxaloacetate  (intracellular)
   Genes: NATPE_RS10640 [Natpe_2267]

26. L-Citrulline:L-aspartate ligase (AMP-forming) (MNXR783_i), EC 6.3.4.5
   H(+) + diphosphate(3-) + AMP + (N(omega)-L-arginino)succinate(1-) ⇌ L-citrulline zwitterion + ATP + L-aspartate(1-)  (intracellular)
   Genes: NATPE_RS17485 [Natpe_3689]

27. 2-(Nomega-L-arginino)succinate arginine-lyase (fumarate-forming) (MNXR782_i), EC 4.3.2.1
   L-argininium(1+) + fumarate(2-) ⇌ (N(omega)-L-arginino)succinate(1-)  (intracellular)
   Genes: argH [Natpe_3688]